One subsystem of ECOR11_model (tsuruubi/ECORMA), a genome-scale metabolic model of an organism or community that the file does not name: 357 reactions and 337 genes (part 1 of 3).
The model file names no subsystems; reactions are grouped by the subsystem or pathway that their identifiers have in BiGG, VMH, KEGG or MetaCyc, so a group may be only a fragment of its pathway.

1. 1,2 diacylglycerol transport via flipping (periplasm to cytoplasm, n-C14:0)
   1,2-Diacyl-sn-glycerol (ditetradecanoyl, n-C14:0) [periplasm] -> 1,2-Diacyl-sn-glycerol (ditetradecanoyl, n-C14:0) [cytosol]
   MetaNetX MNXR94676

2. 1,2 diacylglycerol transport via flipping (periplasm to cytoplasm, n-C16:0)
   1,2-Diacyl-sn-glycerol (dihexadecanoyl, n-C16:0) [periplasm] -> 1,2-Diacyl-sn-glycerol (dihexadecanoyl, n-C16:0) [cytosol]
   MetaNetX MNXR94678

3. 1,2 diacylglycerol transport via flipping (periplasm to cytoplasm, n-C18:0)
   1,2-Diacyl-sn-glycerol (dioctadecanoyl, n-C18:0) [periplasm] -> 1,2-Diacyl-sn-glycerol (dioctadecanoyl, n-C18:0) [cytosol]
   MetaNetX MNXR94680

4. 1,2 diacylglycerol transport via flipping (periplasm to cytoplasm, n-C18:1)
   1,2-Diacyl-sn-glycerol (dioctadec-11-enoyl, n-C18:1) [periplasm] -> 1,2-Diacyl-sn-glycerol (dioctadec-11-enoyl, n-C18:1) [cytosol]
   MetaNetX MNXR94681

5. 1,4-alpha-D-glucan transport via ABC system (periplasm)
   1,4-alpha-D-glucan [periplasm] + ATP [cytosol] + H2O [cytosol] -> 1,4-alpha-D-glucan [cytosol] + ADP [cytosol] + H+ [cytosol] + Phosphate [cytosol]
   Genes: (ECOR11_cds_1037 and ECOR11_cds_2331) or (ECOR11_cds_2327 and ECOR11_cds_2329 and ECOR11_cds_2330 and ECOR11_cds_2331)
   MetaNetX MNXR94693

6. 2,3-diaminopropionate transport in via proton symport
   2,3-diaminopropionate [periplasm] + H+ [periplasm] -> 2,3-diaminopropionate [cytosol] + H+ [cytosol]
   MetaNetX MNXR94727

7. 2 5 diketo D gluconate transport via proton symport  reversible  periplasm
   2,5-diketo-D-gluconate [periplasm] + H+ [periplasm] -> 2,5-diketo-D-gluconate [cytosol] + H+ [cytosol]

8. 2-Acyl-sn-glycero-3-phosphatidate (n-C12:0) transporter via facilitated diffusion (periplasm)
   2-dodecanoyl-sn-glycerol 3-phosphate [periplasm] -> 2-dodecanoyl-sn-glycerol 3-phosphate [cytosol]
   Genes: ECOR11_cds_1618
   MetaNetX MNXR94743

9. 2-Acyl-sn-glycero-3-phosphatidate (n-C14:1) transporter via facilitated diffusion (periplasm)
   2-tetradec-7-enoyl-sn-glycerol 3-phosphate [periplasm] -> 2-tetradec-7-enoyl-sn-glycerol 3-phosphate [cytosol]
   Genes: ECOR11_cds_1618
   MetaNetX MNXR94745

10. 2-Acyl-sn-glycero-3-phosphatidate (n-C16:1) transporter via facilitated diffusion (periplasm)
   2-hexadec-9-enoyl-sn-glycerol 3-phosphate [periplasm] -> 2-hexadec-9-enoyl-sn-glycerol 3-phosphate [cytosol]
   Genes: ECOR11_cds_1618
   MetaNetX MNXR94747

11. 2-Acyl-sn-glycero-3-phosphoethanolamine (n-C12:0) transporter via facilitated diffusion (periplasm)
   2-Acyl-sn-glycero-3-phosphoethanolamine (n-C12:0) [periplasm] -> 2-Acyl-sn-glycero-3-phosphoethanolamine (n-C12:0) [cytosol]
   Genes: ECOR11_cds_1618
   MetaNetX MNXR94750

12. 2-Acyl-sn-glycero-3-phosphoethanolamine (n-C14:0) transporter via facilitated diffusion (periplasm)
   2-Acyl-sn-glycero-3-phosphoethanolamine (n-C14:0) [periplasm] -> 2-Acyl-sn-glycero-3-phosphoethanolamine (n-C14:0) [cytosol]
   Genes: ECOR11_cds_1618
   MetaNetX MNXR94751

13. 2-Acyl-sn-glycero-3-phosphoethanolamine (n-C14:1) transporter via facilitated diffusion (periplasm)
   2-Acyl-sn-glycero-3-phosphoethanolamine (n-C14:1) [periplasm] -> 2-Acyl-sn-glycero-3-phosphoethanolamine (n-C14:1) [cytosol]
   Genes: ECOR11_cds_1618
   MetaNetX MNXR94752

14. 2-Acyl-sn-glycero-3-phosphoethanolamine (n-C16:0) transporter via facilitated diffusion (periplasm)
   2-Acyl-sn-glycero-3-phosphoethanolamine (n-C16:0) [periplasm] -> 2-Acyl-sn-glycero-3-phosphoethanolamine (n-C16:0) [cytosol]
   Genes: ECOR11_cds_1618
   MetaNetX MNXR94753

15. 2-Acyl-sn-glycero-3-phosphoethanolamine (n-C16:1) transporter via facilitated diffusion (periplasm)
   2-Acyl-sn-glycero-3-phosphoethanolamine (n-C16:1) [periplasm] -> 2-Acyl-sn-glycero-3-phosphoethanolamine (n-C16:1) [cytosol]
   Genes: ECOR11_cds_1618
   MetaNetX MNXR94754

16. 2-Acyl-sn-glycero-3-phosphoethanolamine (n-C18:0) transporter via facilitated diffusion (periplasm)
   2-Acyl-sn-glycero-3-phosphoethanolamine (n-C18:0) [periplasm] -> 2-Acyl-sn-glycero-3-phosphoethanolamine (n-C18:0) [cytosol]
   Genes: ECOR11_cds_1618
   MetaNetX MNXR94755

17. 2-Acyl-sn-glycero-3-phosphoethanolamine (n-C18:1) transporter via facilitated diffusion (periplasm)
   2-Acyl-sn-glycero-3-phosphoethanolamine (n-C18:1) [periplasm] -> 2-Acyl-sn-glycero-3-phosphoethanolamine (n-C18:1) [cytosol]
   Genes: ECOR11_cds_1618
   MetaNetX MNXR94756

18. 2-Acyl-sn-glycero-3-phosphoglycerol (n-C12:0) transporter via facilitated diffusion (periplasm)
   2-Acyl-sn-glycero-3-phosphoglycerol (n-C12:0) [periplasm] -> 2-Acyl-sn-glycero-3-phosphoglycerol (n-C12:0) [cytosol]
   Genes: ECOR11_cds_1618
   MetaNetX MNXR94764

19. 2-Acyl-sn-glycero-3-phosphoglycerol (n-C14:0) transporter via facilitated diffusion (periplasm)
   2-Acyl-sn-glycero-3-phosphoglycerol (n-C14:0) [periplasm] -> 2-Acyl-sn-glycero-3-phosphoglycerol (n-C14:0) [cytosol]
   Genes: ECOR11_cds_1618
   MetaNetX MNXR94765

20. 2-Acyl-sn-glycero-3-phosphoglycerol (n-C14:1) transporter via facilitated diffusion (periplasm)
   2-Acyl-sn-glycero-3-phosphoglycerol (n-C14:1) [periplasm] -> 2-Acyl-sn-glycero-3-phosphoglycerol (n-C14:1) [cytosol]
   Genes: ECOR11_cds_1618
   MetaNetX MNXR94766

21. 2-Acyl-sn-glycero-3-phosphoglycerol (n-C16:0) transporter via facilitated diffusion (periplasm)
   2-Acyl-sn-glycero-3-phosphoglycerol (n-C16:0) [periplasm] -> 2-Acyl-sn-glycero-3-phosphoglycerol (n-C16:0) [cytosol]
   Genes: ECOR11_cds_1618
   MetaNetX MNXR94767

22. 2-Acyl-sn-glycero-3-phosphoglycerol (n-C16:1) transporter via facilitated diffusion (periplasm)
   2-Acyl-sn-glycero-3-phosphoglycerol (n-C16:1) [periplasm] -> 2-Acyl-sn-glycero-3-phosphoglycerol (n-C16:1) [cytosol]
   Genes: ECOR11_cds_1618
   MetaNetX MNXR94768

23. 2-Acyl-sn-glycero-3-phosphoglycerol (n-C18:0) transporter via facilitated diffusion (periplasm)
   2-Acyl-sn-glycero-3-phosphoglycerol (n-C18:0) [periplasm] -> 2-Acyl-sn-glycero-3-phosphoglycerol (n-C18:0) [cytosol]
   Genes: ECOR11_cds_1618
   MetaNetX MNXR94769

24. 2-Acyl-sn-glycero-3-phosphoglycerol (n-C18:1) transporter via facilitated diffusion (periplasm)
   2-Acyl-sn-glycero-3-phosphoglycerol (n-C18:1) [periplasm] -> 2-Acyl-sn-glycero-3-phosphoglycerol (n-C18:1) [cytosol]
   Genes: ECOR11_cds_1618
   MetaNetX MNXR94770

25. P-aminobenzoyl glutamate:H+ symporter
   4-aminobenzoyl-glutamate [periplasm] + H+ [periplasm] -> 4-aminobenzoyl-glutamate [cytosol] + H+ [cytosol]
   Genes: ECOR11_cds_2978

26. 4-hydroxy-L-threonine transport
   4-Hydroxy-L-threonine [periplasm] + H+ [periplasm] -> 4-Hydroxy-L-threonine [cytosol] + H+ [cytosol]
   Genes: ECOR11_cds_1258
   MetaNetX MNXR95026

27. 5-Dehydro-D-gluconate transport via proton symport, reversible (periplasm)
   5-Dehydro-D-gluconate [periplasm] + H+ [periplasm] -> 5-Dehydro-D-gluconate [cytosol] + H+ [cytosol]
   Genes: ECOR11_cds_2632
   Rhea 28819, 28820; MetaNetX MNXR95066

28. Acetoacetate transport via proton symport  (periplasm)
   Acetoacetate [periplasm] + H+ [periplasm] -> Acetoacetate [cytosol] + H+ [cytosol]
   Genes: ECOR11_cds_0350
   MetaNetX MNXR95207

29. Acetaldehyde reversible transport (periplasm)
   Acetaldehyde [periplasm] <-> Acetaldehyde [cytosol]
   Genes: none (spontaneous)
   MetaNetX MNXR95212

30. N-Acetyl-D-glucosamine transport via PEP:Pyr PTS  (periplasm)
   N-Acetyl-D-glucosamine [periplasm] + Phosphoenolpyruvate [cytosol] -> N-Acetyl-D-glucosamine 6-phosphate [cytosol] + Pyruvate [cytosol]
   Genes: ECOR11_cds_0176 or (ECOR11_cds_0175 and ECOR11_cds_0176) or (ECOR11_cds_0174 and ECOR11_cds_0176 and ECOR11_cds_1715) or (ECOR11_cds_0175 and ECOR11_cds_0176 and ECOR11_cds_2864) or (ECOR11_cds_0174 and ECOR11_cds_0175 and ECOR11_cds_0176 and ECOR11_cds_1715)
   MetaNetX MNXR95253

31. N-acetyl-D-mannosamine transport via PTS  (periplasm)
   N-Acetyl-D-mannosamine [periplasm] + Phosphoenolpyruvate [cytosol] -> N-Acetyl-D-mannosamine 6-phosphate [cytosol] + Pyruvate [cytosol]
   Genes: ECOR11_cds_0176 or (ECOR11_cds_0175 and ECOR11_cds_0176 and ECOR11_cds_2181 and ECOR11_cds_2182 and ECOR11_cds_2183)
   MetaNetX MNXR95275

32. N-acetylmuramate transport via PEP:Pyr PTS (periplasm)
   N-Acetylmuramate [periplasm] + Phosphoenolpyruvate [cytosol] -> N-acetylmuramate 6-phosphate [cytosol] + Pyruvate [cytosol]
   Genes: (ECOR11_cds_0174 and ECOR11_cds_0175 and ECOR11_cds_0176) or (ECOR11_cds_0161 and ECOR11_cds_0174 and ECOR11_cds_0175 and ECOR11_cds_0176)
   MetaNetX MNXR95278

33. N-acetylneuraminate proton symport (periplasm)
   N-Acetylneuraminate [periplasm] + H+ [periplasm] -> N-Acetylneuraminate [cytosol] + H+ [cytosol]
   Genes: ECOR11_cds_2692 or ECOR11_cds_4659
   Rhea 28987, 28988; MetaNetX MNXR95291

34. Cisaconitate transport periplasm
   Cis-Aconitate [periplasm] -> Cis-Aconitate [cytosol]
   MetaNetX MNXR95381

35. O-Acetyl-L-serine export via facilitated transport
   O-Acetyl-L-serine [cytosol] -> O-Acetyl-L-serine [periplasm]
   Genes: ECOR11_cds_0012 or ECOR11_cds_2042 or ECOR11_cds_3803
   Rhea 29659, 29660; MetaNetX MNXR95416

36. Acetate reversible transport via proton symport (periplasm)
   Acetate [periplasm] + H+ [periplasm] -> Acetate [cytosol] + H+ [cytosol]
   Genes: ECOR11_cds_0669
   MetaNetX MNXR95429

37. Na+/Acetate symport (periplasm)
   Acetate [periplasm] + Sodium [periplasm] -> Acetate [cytosol] + Sodium [cytosol]
   Genes: ECOR11_cds_2290
   MetaNetX MNXR95430

38. Adenine transport via proton symport (reversible) (periplasm)
   Adenine [periplasm] + H+ [periplasm] -> Adenine [cytosol] + H+ [cytosol]
   Genes: ECOR11_cds_3227 or ECOR11_cds_3281 or ECOR11_cds_3484
   Rhea 28719, 28720; MetaNetX MNXR95446

39. Adenosine transport in via proton symport (periplasm)
   Adenosine [periplasm] + H+ [periplasm] -> Adenosine [cytosol] + H+ [cytosol]
   Genes: ECOR11_cds_0193 or ECOR11_cds_3120 or ECOR11_cds_4210
   Rhea 29987, 29988; MetaNetX MNXR95461

40. AEP transport via ABC system periplasm
   2-Aminoethylphosphonate [periplasm] + ATP [cytosol] + H2O [cytosol] -> 2-Aminoethylphosphonate [cytosol] + ADP [cytosol] + H+ [cytosol] + Phosphate [cytosol]
   Genes: ECOR11_cds_1037
   Rhea 32775, 32776; MetaNetX MNXR95498

41. 2-oxoglutarate reversible transport via symport (periplasm)
   2-Oxoglutarate [periplasm] + H+ [periplasm] -> 2-Oxoglutarate [cytosol] + H+ [cytosol]
   Genes: ECOR11_cds_0002
   Rhea 29011, 29012; MetaNetX MNXR95661

42. D-alanyl-D-alanine (DalaDala) transport via ABC system (periplasm)
   D-Alanyl-D-alanine [periplasm] + ATP [cytosol] + H2O [cytosol] -> ADP [cytosol] + D-Alanyl-D-alanine [cytosol] + H+ [cytosol] + Phosphate [cytosol]
   Genes: (ECOR11_cds_2930 and ECOR11_cds_2932 and ECOR11_cds_2933) or (ECOR11_cds_2930 and ECOR11_cds_2932 and ECOR11_cds_2934) or (ECOR11_cds_1862 and ECOR11_cds_2930 and ECOR11_cds_2932 and ECOR11_cds_2933) or (ECOR11_cds_4080 and ECOR11_cds_4081 and ECOR11_cds_4082 and ECOR11_cds_4083) or (ECOR11_cds_4080 and ECOR11_cds_4082 and ECOR11_cds_4083 and ECOR11_cds_4084) or (ECOR11_cds_3364 and ECOR11_cds_3365 and ECOR11_cds_3366 and ECOR11_cds_3367 and ECOR11_cds_3368) or (ECOR11_cds_4080 and ECOR11_cds_4081 and ECOR11_cds_4082 and ECOR11_cds_4083 and ECOR11_cds_4084)
   MetaNetX MNXR95677

43. Allantoin transport in via proton symport (periplasm)
   Allantoin [periplasm] + H+ [periplasm] -> Allantoin [cytosol] + H+ [cytosol]
   Genes: ECOR11_cds_3656
   MetaNetX MNXR95770

44. D-allose transport via ABC system (periplasm)
   D-Allose [periplasm] + ATP [cytosol] + H2O [cytosol] -> ADP [cytosol] + D-Allose [cytosol] + H+ [cytosol] + Phosphate [cytosol]
   Genes: ECOR11_cds_2266 and ECOR11_cds_2267 and ECOR11_cds_2268
   MetaNetX MNXR95775

45. Arbutin transport via PEP:Pyr PTS (periplasm)
   Arbutin [periplasm] + Phosphoenolpyruvate [cytosol] -> Arbutin 6-phosphate [cytosol] + Pyruvate [cytosol]
   Genes: (ECOR11_cds_0175 and ECOR11_cds_0176 and ECOR11_cds_1502) or (ECOR11_cds_0175 and ECOR11_cds_0176 and ECOR11_cds_1503) or (ECOR11_cds_0175 and ECOR11_cds_0176 and ECOR11_cds_3289)
   Rhea 34943, 34944; MetaNetX MNXR95932

46. L-ascorbate transport via PEP:Pyr PTS (periplasm)
   L-Ascorbate [periplasm] + Phosphoenolpyruvate [cytosol] -> L-ascorbate-6-phosphate [cytosol] + Pyruvate [cytosol]
   Genes: (ECOR11_cds_0175 and ECOR11_cds_0176 and ECOR11_cds_2557 and ECOR11_cds_2558) or (ECOR11_cds_0175 and ECOR11_cds_0176 and ECOR11_cds_2556 and ECOR11_cds_2557 and ECOR11_cds_2558) or (ECOR11_cds_0175 and ECOR11_cds_0176 and ECOR11_cds_2556 and ECOR11_cds_2557 and ECOR11_cds_4304)
   MetaNetX MNXR138069

47. L-asparagine reversible transport via proton symport (periplasm)
   L-Asparagine [periplasm] + H+ [periplasm] -> L-Asparagine [cytosol] + H+ [cytosol]
   Genes: ECOR11_cds_3127
   MetaNetX MNXR96066

48. Arsenite efflux via ATP hydrolysis (periplasm), EC 3.6.3.16
   Arsenite [cytosol] + ATP [cytosol] + H2O [cytosol] -> ADP [cytosol] + Arsenite [periplasm] + H+ [cytosol] + Phosphate [cytosol]
   Genes: ECOR11_cds_4124
   Rhea 11348, 11349; MetaNetX MNXR96072

49. Arsenate reversible transport via symport (periplasm)
   Arsenate [periplasm] + H+ [periplasm] -> Arsenate [cytosol] + H+ [cytosol]
   MetaNetX MNXR96074

50. L-aspartate transport via ABC system (periplasm), EC 3.6.3.21
   L-Aspartate [periplasm] + ATP [cytosol] + H2O [cytosol] -> ADP [cytosol] + L-Aspartate [cytosol] + H+ [cytosol] + Phosphate [cytosol]
   Genes: (ECOR11_cds_2641 and ECOR11_cds_2642 and ECOR11_cds_2643) or (ECOR11_cds_2848 and ECOR11_cds_2849 and ECOR11_cds_2850) or (ECOR11_cds_2847 and ECOR11_cds_2848 and ECOR11_cds_2849 and ECOR11_cds_2850)
   Rhea 29039, 29040; MetaNetX MNXR96103

51. L-aspartate uptake via facillitated diffusion
   L-Aspartate [periplasm] <-> L-Aspartate [cytosol]
   Genes: ECOR11_cds_1819

52. Succinate:aspartate antiporter (periplasm)
   L-Aspartate [periplasm] + Succinate [cytosol] <-> L-Aspartate [cytosol] + Succinate [periplasm]
   Genes: ECOR11_cds_2231 or ECOR11_cds_2501 or ECOR11_cds_2815
   Rhea 29343, 29344; MetaNetX MNXR104611

53. Succinate transport via diffusion in (periplasm)
   Succinate [periplasm] <-> Succinate [cytosol]
   Genes: ECOR11_cds_1819

54. Citrate transport via succinate antiport (periplasm)
   Citrate [periplasm] + Succinate [cytosol] -> Citrate [cytosol] + Succinate [periplasm]
   Genes: ECOR11_cds_2806
   Rhea 28835, 28836; MetaNetX MNXR96752

55. Succinate transport via proton symport (2 H) (periplasm)
   2 H+ [periplasm] + Succinate [periplasm] -> 2 H+ [cytosol] + Succinate [cytosol]
   Genes: ECOR11_cds_0669 or ECOR11_cds_3383
   Rhea 29303, 29304; MetaNetX MNXR104620

56. Succinate:fumarate antiporter (periplasm)
   Fumarate [periplasm] + Succinate [cytosol] <-> Fumarate [cytosol] + Succinate [periplasm]
   Genes: ECOR11_cds_2231 or ECOR11_cds_2501 or ECOR11_cds_2815
   Rhea 29323, 29324; MetaNetX MNXR104633

57. Fumarate transport via diffusion in (periplasm)
   Fumarate [periplasm] <-> Fumarate [cytosol]
   Genes: ECOR11_cds_1819

58. Succintate transport via proton symport (3 H) (periplasm)
   3 H+ [periplasm] + Succinate [periplasm] -> 3 H+ [cytosol] + Succinate [cytosol]
   Genes: ECOR11_cds_2231 or ECOR11_cds_2501
   MetaNetX MNXR104621

59. Succinate:malate antiporter (periplasm)
   L-Malate [periplasm] + Succinate [cytosol] <-> L-Malate [cytosol] + Succinate [periplasm]
   Genes: ECOR11_cds_2231 or ECOR11_cds_2501 or ECOR11_cds_2815
   Rhea 29327, 29328; MetaNetX MNXR97456

60. Succinate:D-tartrate antiporter (periplasm)
   Succinate [cytosol] + D-tartrate [periplasm] <-> Succinate [periplasm] + D-tartrate [cytosol]
   Genes: ECOR11_cds_2231
   Rhea 34763, 34764; MetaNetX MNXR104642

61. Tartrate/succinate antiporter (periplasm)
   Succinate [cytosol] + L-tartrate [periplasm] <-> Succinate [periplasm] + L-tartrate [cytosol]
   Genes: ECOR11_cds_1313
   Rhea 29259, 29260; MetaNetX MNXR104723

62. Aspartate transport via proton symport (2 H) (periplasm)
   L-Aspartate [periplasm] + 2 H+ [periplasm] -> L-Aspartate [cytosol] + 2 H+ [cytosol]
   Genes: ECOR11_cds_3383
   Rhea 29287, 29288; MetaNetX MNXR96104

63. L-asparate transport via proton symport (3 H) (periplasm)
   L-Aspartate [periplasm] + 3 H+ [periplasm] -> L-Aspartate [cytosol] + 3 H+ [cytosol]
   Genes: ECOR11_cds_2231 or ECOR11_cds_2501
   MetaNetX MNXR96105

64. L-aspartate transport in via proton symport (periplasm)
   L-Aspartate [periplasm] + H+ [periplasm] -> L-Aspartate [cytosol] + H+ [cytosol]
   Genes: ECOR11_cds_2278
   MetaNetX MNXR96106

65. Beta-alanine transport in via proton symport (periplasm)
   Beta-Alanine [periplasm] + H+ [periplasm] -> Beta-Alanine [cytosol] + H+ [cytosol]
   Genes: ECOR11_cds_2579 or ECOR11_cds_3444
   Rhea 29459, 29460; MetaNetX MNXR96212

66. Butanesulfonate transport via ABC system (periplasm)
   ATP [cytosol] + Butanesulfonate [periplasm] + H2O [cytosol] -> ADP [cytosol] + Butanesulfonate [cytosol] + H+ [cytosol] + Phosphate [cytosol]
   Genes: ECOR11_cds_0834 or ECOR11_cds_0836 or ECOR11_cds_1942 or (ECOR11_cds_0834 and ECOR11_cds_0836) or (ECOR11_cds_0834 and ECOR11_cds_0837) or (ECOR11_cds_0834 and ECOR11_cds_0836 and ECOR11_cds_0837) or (ECOR11_cds_1942 and ECOR11_cds_1943 and ECOR11_cds_1944)
   MetaNetX MNXR96350

67. Butyrate transport via proton symport, reversible (periplasm)
   Butyrate (n-C4:0) [periplasm] + H+ [periplasm] -> Butyrate (n-C4:0) [cytosol] + H+ [cytosol]
   Genes: ECOR11_cds_0350
   MetaNetX MNXR96353

68. Benzoate transport in via proton symport (periplasm)
   Benzoate [periplasm] + H+ [periplasm] -> Benzoate [cytosol] + H+ [cytosol]
   Genes: ECOR11_cds_1557
   MetaNetX MNXR96371

69. Cellobiose transport via PEPPyr PTS
   Cellobiose [extracellular space] + Phosphoenolpyruvate [cytosol] -> 6-Phospho-beta-D-glucosyl-(1,4)-D-glucose [cytosol] + Pyruvate [cytosol]
   Genes: ECOR11_cds_0202 or ECOR11_cds_3569 or (ECOR11_cds_2711 and ECOR11_cds_3569) or (ECOR11_cds_0175 and ECOR11_cds_0176 and ECOR11_cds_1502) or (ECOR11_cds_0175 and ECOR11_cds_0176 and ECOR11_cds_1056 and ECOR11_cds_1057 and ECOR11_cds_1058)
   MetaNetX MNXR96586

70. L-Cysteinylglycine (Cys-Gly) transport via ABC system (periplasm)
   ATP [cytosol] + Cys Gly [periplasm] + H2O [cytosol] -> ADP [cytosol] + Cys Gly [cytosol] + H+ [cytosol] + Phosphate [cytosol]
   Genes: (ECOR11_cds_2930 and ECOR11_cds_2932 and ECOR11_cds_2933) or (ECOR11_cds_2930 and ECOR11_cds_2932 and ECOR11_cds_2934) or (ECOR11_cds_1862 and ECOR11_cds_2930 and ECOR11_cds_2932 and ECOR11_cds_2933) or (ECOR11_cds_3364 and ECOR11_cds_3365 and ECOR11_cds_3366 and ECOR11_cds_3367 and ECOR11_cds_3368)
   MetaNetX MNXR96656

71. Chitobiose transport via PEP:Pyr PTS (periplasm)
   N,N'-diacetylchitobiose [periplasm] + Phosphoenolpyruvate [cytosol] -> Diacetylchitobiose-6-phosphate [cytosol] + Pyruvate [cytosol]
   Genes: ECOR11_cds_0175 or (ECOR11_cds_0175 and ECOR11_cds_0176 and ECOR11_cds_1056 and ECOR11_cds_1057 and ECOR11_cds_1058)
   MetaNetX MNXR138170

72. Cinnamic acid transport  diffusion  periplasm
   Trans-Cinnamate [cytosol] <-> Trans-Cinnamate [periplasm]

73. Chloramphenicol transport via diffusion  periplasm to cytosol
   Chloramphenicol [periplasm] -> Chloramphenicol [cytosol]

74. CO2 transporter via diffusion (periplasm)
   CO2 [periplasm] <-> CO2 [cytosol]
   Genes: none (spontaneous)
   MetaNetX MNXR96810

75. L-carnitine transport via ABC system (periplasm)
   ATP [cytosol] + L-Carnitine [periplasm] + H2O [cytosol] -> ADP [cytosol] + L-Carnitine [cytosol] + H+ [cytosol] + Phosphate [cytosol]
   Genes: ECOR11_cds_1470 or (ECOR11_cds_1470 and ECOR11_cds_1471 and ECOR11_cds_1472)
   Rhea 38719, 38720; MetaNetX MNXR96905

76. L-carnitine outward transport (H+ antiport)
   L-Carnitine [periplasm] + H+ [periplasm] -> L-Carnitine [cytosol] + H+ [cytosol]
   Genes: ECOR11_cds_2244
   MetaNetX MNXR96907

77. Carnitine/butyrobetaine antiporter (periplasm)
   L-Carnitine [periplasm] + Gamma-butyrobetaine [cytosol] -> L-Carnitine [cytosol] + Gamma-butyrobetaine [periplasm]
   Genes: ECOR11_cds_0637
   Rhea 29427, 29428; MetaNetX MNXR96908

78. Cytosine transport in via proton symport (periplasm)
   Cytosine [periplasm] + H+ [periplasm] -> Cytosine [cytosol] + H+ [cytosol]
   Genes: ECOR11_cds_1971
   Rhea 29935, 29936; MetaNetX MNXR96929

79. Crotonobetaine transport via ABC system (periplasm)
   ATP [cytosol] + Crotonobetaine [periplasm] + H2O [cytosol] -> ADP [cytosol] + Crotonobetaine [cytosol] + H+ [cytosol] + Phosphate [cytosol]
   Genes: ECOR11_cds_1470 or (ECOR11_cds_1470 and ECOR11_cds_1471 and ECOR11_cds_1472)
   MetaNetX MNXR96938

80. Cronobetaine outward transport (H+ antiport)
   Crotonobetaine [periplasm] + H+ [periplasm] <-> Crotonobetaine [cytosol] + H+ [cytosol]
   Genes: ECOR11_cds_2244
   MetaNetX MNXR96939

81. Copper transport via ABC system (periplasm), EC 3.6.3.4
   ATP [cytosol] + Copper [periplasm] + H2O [cytosol] -> ADP [cytosol] + Copper [cytosol] + H+ [cytosol] + Phosphate [cytosol]
   Genes: ECOR11_cds_0692 or ECOR11_cds_4154
   Rhea 10376, 10377; MetaNetX MNXR96952

82. Cyanate transport via proton symport  periplasm
   Hydrogen cyanide [periplasm] + H+ [periplasm] -> Hydrogen cyanide [cytosol] + H+ [cytosol]
   Genes: ECOR11_cds_2213

83. Cyanate transport via proton symport (periplasm)
   Cyanate [periplasm] + H+ [periplasm] -> Cyanate [cytosol] + H+ [cytosol]
   Genes: ECOR11_cds_1966
   Rhea 29231, 29232; MetaNetX MNXR96962

84. D-cysteine uptake via ABC system (periplasm)
   ATP [cytosol] + D-Cysteine [periplasm] + H2O [cytosol] -> ADP [cytosol] + D-Cysteine [cytosol] + H+ [cytosol] + Phosphate [cytosol]
   MetaNetX MNXR96996

85. Cytidine transport in via proton symport (periplasm)
   Cytidine [periplasm] + H+ [periplasm] -> Cytidine [cytosol] + H+ [cytosol]
   Genes: ECOR11_cds_0193 or ECOR11_cds_4210
   Rhea 29983, 29984; MetaNetX MNXR97044

86. Deoxyadenosine transport in via proton symport (periplasm)
   Deoxyadenosine [periplasm] + H+ [periplasm] -> Deoxyadenosine [cytosol] + H+ [cytosol]
   Genes: ECOR11_cds_0193 or ECOR11_cds_3120 or ECOR11_cds_4210
   Rhea 29979, 29980; MetaNetX MNXR97080

87. D-alanine transport in via proton symport (periplasm)
   D-Alanine [periplasm] + H+ [periplasm] -> D-Alanine [cytosol] + H+ [cytosol]
   Genes: ECOR11_cds_2579 or ECOR11_cds_3444
   Rhea 28903, 28904; MetaNetX MNXR97135

88. M-diaminopimelic acid ABC transport (periplasm)
   Meso-2,6-Diaminoheptanedioate [periplasm] + ATP [cytosol] + H2O [cytosol] -> Meso-2,6-Diaminoheptanedioate [cytosol] + ADP [cytosol] + H+ [cytosol] + Phosphate [cytosol]
   Genes: ECOR11_cds_2081
   MetaNetX MNXR97146

89. Deoxycytidine transport in via proton symport (periplasm)
   Deoxycytidine [periplasm] + H+ [periplasm] -> Deoxycytidine [cytosol] + H+ [cytosol]
   Genes: ECOR11_cds_0193 or ECOR11_cds_3120 or ECOR11_cds_4210
   Rhea 29975, 29976; MetaNetX MNXR97209

90. 2-dehydro-3-deoxy-D-gluconate transport via proton symport, reversible (periplasm)
   2-Dehydro-3-deoxy-D-gluconate [periplasm] + H+ [periplasm] -> 2-Dehydro-3-deoxy-D-gluconate [cytosol] + H+ [cytosol]
   Genes: ECOR11_cds_3606
   Rhea 29943, 29944; MetaNetX MNXR138207

91. Deoxyguanosine transport in via proton symport (periplasm)
   Deoxyguanosine [periplasm] + H+ [periplasm] -> Deoxyguanosine [cytosol] + H+ [cytosol]
   Genes: ECOR11_cds_3120 or ECOR11_cds_4210
   MetaNetX MNXR97325

92. Deoxyinosine transport in via proton symport (periplasm)
   Deoxyinosine [periplasm] + H+ [periplasm] -> Deoxyinosine [cytosol] + H+ [cytosol]
   Genes: ECOR11_cds_3120 or ECOR11_cds_4210
   Rhea 29971, 29972; MetaNetX MNXR97465

93. D-serine transport in via proton symport (periplasm)
   H+ [periplasm] + D-Serine [periplasm] -> H+ [cytosol] + D-Serine [cytosol]
   Genes: ECOR11_cds_2579 or ECOR11_cds_3444
   MetaNetX MNXR97798

94. Deoxyuridine transport in via proton symport (periplasm)
   Deoxyuridine [periplasm] + H+ [periplasm] -> Deoxyuridine [cytosol] + H+ [cytosol]
   Genes: ECOR11_cds_0193 or ECOR11_cds_3120 or ECOR11_cds_4210
   Rhea 29967, 29968; MetaNetX MNXR97820

95. 1-deoxy-d-xyluose transport
   1-deoxy-D-xylulose [periplasm] + H+ [periplasm] -> 1-deoxy-D-xylulose [cytosol] + H+ [cytosol]
   MetaNetX MNXR97834

96. D-lactate transport via proton symport (periplasm)
   H+ [periplasm] + D-Lactate [periplasm] -> H+ [cytosol] + D-Lactate [cytosol]
   Genes: ECOR11_cds_1406 or ECOR11_cds_3535
   MetaNetX MNXR97838

97. Ethanolamine transport in via proton symport
   Ethanolamine [periplasm] + H+ [periplasm] -> Ethanolamine [cytosol] + H+ [cytosol]
   Genes: ECOR11_cds_0147
   MetaNetX MNXR97975

98. Ethanesulfonate transport via ABC system (periplasm)
   ATP [cytosol] + Ethanesulfonate [periplasm] + H2O [cytosol] -> ADP [cytosol] + Ethanesulfonate [cytosol] + H+ [cytosol] + Phosphate [cytosol]
   Genes: ECOR11_cds_0834 or ECOR11_cds_0836 or (ECOR11_cds_0834 and ECOR11_cds_0836) or (ECOR11_cds_0834 and ECOR11_cds_0837) or (ECOR11_cds_0834 and ECOR11_cds_0836 and ECOR11_cds_0837)
   MetaNetX MNXR97977

99. Ethanol reversible transport via diffusion (periplasm)
   Ethanol [periplasm] <-> Ethanol [cytosol]
   Genes: none (spontaneous)
   Rhea 35267, 35268; MetaNetX MNXR97980

100. Fructose-6-phosphate transport via phosphate antiport (periplasm)
   D-Fructose 6-phosphate [periplasm] + 2 Phosphate [cytosol] -> D-Fructose 6-phosphate [cytosol] + 2 Phosphate [periplasm]
   Genes: ECOR11_cds_3229
   MetaNetX MNXR99079

101. Fatty-acid--CoA ligase (isovalerate transport via vectoral Co-A coupling)
   3-Methylbutanoic acid [periplasm] + ATP [cytosol] + CoA [cytosol] + H+ [periplasm] -> AMP [cytosol] + H+ [cytosol] + Isovaleryl-CoA [cytosol] + Diphosphate [cytosol]
   MetaNetX MNXR99202

102. FAD transporter, periplasm
   FAD [cytosol] -> FAD [periplasm]
   Genes: ECOR11_cds_4503

103. Formaldehyde transport via diffusion (periplasm)
   Formaldehyde [periplasm] <-> Formaldehyde [cytosol]
   Genes: none (spontaneous)
   MetaNetX MNXR99238

104. Iron (II) transport via ABC system (GTP) (periplasm)
   Fe2+ [periplasm] + GTP [cytosol] + H2O [cytosol] -> Fe2+ [cytosol] + GDP [cytosol] + H+ [cytosol] + Phosphate [cytosol]
   Genes: ECOR11_cds_0083
   MetaNetX MNXR99502

105. Iron (III) transport via ABC system (GTP) (periplasm)
   Iron (Fe3+) [periplasm] + GTP [cytosol] + H2O [cytosol] -> Iron (Fe3+) [cytosol] + GDP [cytosol] + H+ [cytosol] + Phosphate [cytosol]
   Genes: ECOR11_cds_0083
   MetaNetX MNXR99513

106. Enterochelin transport2 via ABC system periplasm
   ATP [cytosol] + Enterochelin [cytosol] + H2O [cytosol] -> ADP [cytosol] + Enterochelin [periplasm] + H+ [cytosol] + Phosphate [cytosol]
   Genes: ECOR11_cds_3980
   MetaNetX MNXR99542

107. Enterochelin transport (secretion)
   Enterochelin [cytosol] + H+ [periplasm] -> Enterochelin [periplasm] + H+ [cytosol]
   Genes: ECOR11_cds_2781
   Rhea 29435, 29436; MetaNetX MNXR99550

108. FMN transporter, periplasm
   FMN C17H19N4O9P [cytosol] -> FMN C17H19N4O9P [periplasm]
   Genes: ECOR11_cds_4503

109. Fructoselysine transport via proton symport (periplasm)
   Fructoselysine [periplasm] + H+ [periplasm] -> Fructoselysine [cytosol] + H+ [cytosol]
   Genes: ECOR11_cds_2463
   MetaNetX MNXR99656

110. D-fructuronate transport via proton symport, reversible (periplasm)
   D-Fructuronate [periplasm] + H+ [periplasm] -> D-Fructuronate [cytosol] + H+ [cytosol]
   Genes: ECOR11_cds_4357
   Rhea 28871, 28872; MetaNetX MNXR99658

111. Fructose transport via PEP:Pyr PTS (f6p generating) (periplasm)
   D-Fructose [periplasm] + Phosphoenolpyruvate [cytosol] -> D-Fructose 6-phosphate [cytosol] + Pyruvate [cytosol]
   Genes: ECOR11_cds_0176 or (ECOR11_cds_0175 and ECOR11_cds_0176 and ECOR11_cds_2181 and ECOR11_cds_2182 and ECOR11_cds_2183)
   MetaNetX MNXR99662

112. D-fructose transport via PEP:Pyr PTS (periplasm)
   D-Fructose [periplasm] + Phosphoenolpyruvate [cytosol] -> D-Fructose 1-phosphate [cytosol] + Pyruvate [cytosol]
   Genes: ECOR11_cds_0176 or ECOR11_cds_3569 or (ECOR11_cds_0175 and ECOR11_cds_0176) or (ECOR11_cds_0175 and ECOR11_cds_0176 and ECOR11_cds_0408 and ECOR11_cds_0410)
   MetaNetX MNXR99661

113. L-fucose transport via proton symport (periplasm)
   L-Fucose [periplasm] + H+ [periplasm] -> L-Fucose [cytosol] + H+ [cytosol]
   Genes: ECOR11_cds_1587
   MetaNetX MNXR99703

114. Fumarate transport via proton symport (2 H) (periplasm)
   Fumarate [periplasm] + 2 H+ [periplasm] -> Fumarate [cytosol] + 2 H+ [cytosol]
   Genes: ECOR11_cds_3383
   Rhea 29331, 29332; MetaNetX MNXR99711

115. Fumarate transport via proton symport (3 H) (periplasm)
   Fumarate [periplasm] + 3 H+ [periplasm] -> Fumarate [cytosol] + 3 H+ [cytosol]
   Genes: ECOR11_cds_2231 or ECOR11_cds_2501 or ECOR11_cds_2815
   MetaNetX MNXR99712

116. Sn-glycerol-3-phosphocholine transport via ABC system (periplasm)
   ATP [cytosol] + Sn-Glycero-3-phosphocholine [periplasm] + H2O [cytosol] -> ADP [cytosol] + Sn-Glycero-3-phosphocholine [cytosol] + H+ [cytosol] + Phosphate [cytosol]
   Genes: ECOR11_cds_2953 or (ECOR11_cds_2383 and ECOR11_cds_2384) or (ECOR11_cds_2383 and ECOR11_cds_2384 and ECOR11_cds_2385) or (ECOR11_cds_2383 and ECOR11_cds_2384 and ECOR11_cds_2385 and ECOR11_cds_2386)
   MetaNetX MNXR99873

117. Sn-glycerol-3-phosphoethanolamine transport via ABC system (periplasm)
   ATP [cytosol] + Sn-Glycero-3-phosphoethanolamine [periplasm] + H2O [cytosol] -> ADP [cytosol] + Sn-Glycero-3-phosphoethanolamine [cytosol] + H+ [cytosol] + Phosphate [cytosol]
   Genes: ECOR11_cds_2953 or (ECOR11_cds_2383 and ECOR11_cds_2384) or (ECOR11_cds_2383 and ECOR11_cds_2384 and ECOR11_cds_2385) or (ECOR11_cds_2383 and ECOR11_cds_2384 and ECOR11_cds_2385 and ECOR11_cds_2386)
   MetaNetX MNXR99883

118. Sn-glycerol-3-phosphoglycerol transport via ABC system (periplasm)
   ATP [cytosol] + Glycerophosphoglycerol [periplasm] + H2O [cytosol] -> ADP [cytosol] + Glycerophosphoglycerol [cytosol] + H+ [cytosol] + Phosphate [cytosol]
   Genes: ECOR11_cds_2953 or (ECOR11_cds_2383 and ECOR11_cds_2384) or (ECOR11_cds_2383 and ECOR11_cds_2384 and ECOR11_cds_2385) or (ECOR11_cds_2383 and ECOR11_cds_2384 and ECOR11_cds_2385 and ECOR11_cds_2386)
   MetaNetX MNXR99885

119. Sn-glycerol-3-phosphoethanolamine transport via ABC system (periplasm)
   ATP [cytosol] + Sn-Glycero-3-phospho-1-inositol [periplasm] + H2O [cytosol] -> ADP [cytosol] + Sn-Glycero-3-phospho-1-inositol [cytosol] + H+ [cytosol] + Phosphate [cytosol]
   Genes: ECOR11_cds_2953 or (ECOR11_cds_2383 and ECOR11_cds_2384) or (ECOR11_cds_2383 and ECOR11_cds_2384 and ECOR11_cds_2385) or (ECOR11_cds_2383 and ECOR11_cds_2384 and ECOR11_cds_2385 and ECOR11_cds_2386)
   MetaNetX MNXR99887

120. Sn-glycerol-3-phosphoserine transport via ABC system (periplasm)
   ATP [cytosol] + Glycerophosphoserine [periplasm] + H2O [cytosol] -> ADP [cytosol] + Glycerophosphoserine [cytosol] + H+ [cytosol] + Phosphate [cytosol]
   Genes: ECOR11_cds_2953 or (ECOR11_cds_2383 and ECOR11_cds_2384) or (ECOR11_cds_2383 and ECOR11_cds_2384 and ECOR11_cds_2385) or (ECOR11_cds_2383 and ECOR11_cds_2384 and ECOR11_cds_2385 and ECOR11_cds_2386)
   MetaNetX MNXR99892

121. Glucose-6-phosphate transport via phosphate antiport (periplasm)
   D-Glucose 6-phosphate [periplasm] + 2 Phosphate [cytosol] -> D-Glucose 6-phosphate [cytosol] + 2 Phosphate [periplasm]
   Genes: ECOR11_cds_3229
   MetaNetX MNXR99913

122. L-galactonate transport via proton symport (periplasm)
   L-Galactonate [periplasm] + H+ [periplasm] -> L-Galactonate [cytosol] + H+ [cytosol]
   Genes: ECOR11_cds_0725 or ECOR11_cds_1560
   Rhea 28823, 28824; MetaNetX MNXR99958

123. D-galactonate transport via proton symport (periplasm)
   D-Galactonate [periplasm] + H+ [periplasm] -> D-Galactonate [cytosol] + H+ [cytosol]
   Genes: ECOR11_cds_3257
   Rhea 29835, 29836; MetaNetX MNXR99960

Subsystem: Transport, Inner Membrane